Atrazine degradation in Shewanella woodyi (strain ATCC 51908 / MS32)
Subsystem of Path2Models BMID000000141106, a genome-scale metabolic model of Shewanella woodyi (strain ATCC 51908 / MS32). It holds 4 reactions and 3 genes.
The model assigns no subsystems; reactions are grouped by the KEGG pathway of their KEGG reaction, so a group may be only a fragment of its pathway. Arrows are two-way because the pipeline did not curate directions.

1. urea-1-carboxylate amidohydrolase, EC 3.5.1.54
   3 H(+) + urea-1-carboxylate + H2O ⇌ 2 CO(2) + 2 NH4(+)  (intracellular)
   Genes: MetaCyc_GI2C_10_MONOMER or MetaCyc_GI2C_1783_MONOMER
   KEGG R00005

2. Atrazine chlorohydrolase, EC 3.8.1.8
   H2O + atrazine ⇌ H(+) + 4-ethylamino-6-isopropylamino-1,3,5-triazin-2-ol + Cl(-)  (intracellular)
   KEGG R05558

3. 4-(Ethylamino)-2-hydroxy-6-(isopropylamino)-1,3,5-triazine ethylaminohydrolase, EC 3.5.99.3
   H(+) + 4-ethylamino-6-isopropylamino-1,3,5-triazin-2-ol + H2O ⇌ N-isopropylammelide + ethylamine  (intracellular)
   KEGG R05559

4. N-Isopropylammelide isopropylaminohydrolase, EC 3.5.99.4
   H(+) + N-isopropylammelide + H2O ⇌ cyanuric acid + isopropylaminium  (intracellular)
   Genes: MetaCyc_GI2C_1899_MONOMER
   KEGG R05560